Glutamate metabolism in Helicobacter apodemus MIT 03 7007
Subsystem of EMBL GEMs Helicobacter apodemus MIT 03 7007, a genome-scale metabolic model of Helicobacter apodemus MIT 03 7007. It holds 4 reactions and 3 genes.
The model file names no subsystems; reactions are grouped by the subsystem or pathway that their identifiers have in BiGG, VMH, KEGG or MetaCyc, so a group may be only a fragment of its pathway.

- L-Glutamine + H2O => L-Glutamate + Ammonium in the periplasm. Glutaminase (EC 6.3.5.5), encoded by WP_034553753.1.
- ATP + L-Glutamate + Ammonium => ADP + L-Glutamine + H+ + Phosphate in the cytosol. Glutamine synthetase (EC 6.3.1.2), encoded by WP_034552775.1.
- L-Glutamine + H2O => L-Glutamate + Ammonium in the cytosol. Glutaminase (EC 6.3.5.5), encoded by WP_034553753.1.
- L-Glutamate + H2O + NADP+ <=> 2-Oxoglutarate + H+ + NADPH + Ammonium in the cytosol. Glutamate dehydrogenase (NADP) (EC 1.4.1.4), encoded by WP_034554836.1.

Genes: WP_034552775.1, WP_034554836.1, WP_034553753.1